RAW264_7_without metabolites (mabouelkheirdepauw/modelwithoutmetabolites): and Threonine Metabolism
Organism: Mus musculus
21 reactions and 20 genes.

1. Aldose reductase (ALR), EC 1.2.1.19, 1.2.1.23, 1.2.1.49
   H2O + Methylglyoxal + Nicotinamide adenine dinucleotide phosphate -> 2 H+ + Nicotinamide adenine dinucleotide phosphate - reduced + Pyruvate  (cytoplasm)
   Genes: Akr1b1

2. Betaine-homocysteine S-methyltransferase (BHMT), EC 2.1.1.5
   Glycine betaine + L-Homocysteine -> N;N-Dimethylglycine + L-Methionine  (cytoplasm)
   Genes: (Bhmt2) or (Bhmt)

3. Choline dehydrogenase (FAD acceptor), mitochondrial (CHOLD2m), EC 1.1.99.1
   Choline + Flavin adenine dinucleotide oxidized -> Betaine aldehyde + Flavin adenine dinucleotide reduced  (mitochondrion)
   Genes: Chdh

4. Betaine-aldehyde dehydrogenase, mitochondrial (BETALDHxm), EC 1.2.1.8
   Betaine aldehyde + H2O + Nicotinamide adenine dinucleotide -> Glycine betaine + 2 H+ + Nicotinamide adenine dinucleotide - reduced  (mitochondrion)

5. Dimethylglycine dehydrogenase, mitochondrial (DMGDHm)
   N;N-Dimethylglycine + Flavin adenine dinucleotide oxidized + H2O -> Flavin adenine dinucleotide reduced + Formaldehyde + Sarcosine  (mitochondrion)
   Genes: Dmgdh

6. Glycine hydroxymethyltransferase  reversible  mitochondrial (GHMT2rm), EC 2.1.2.1
   L-Serine + 5;6;7;8-Tetrahydrofolate <-> Glycine + H2O + 5;10-Methylenetetrahydrofolate  (mitochondrion)
   Genes: Shmt2

7. 5 aminolevulinate synthase (ALASm), EC 2.3.1.37
   Glycine + H+ + Succinyl-CoA -> 5-Amino-4-oxopentanoate + CO2 + Coenzyme A  (mitochondrion)
   Genes: (Alas2) or (Gcat) or (Alas1) or (Alas1)

8. Glycine cleavage complex  lipoamide   mitochondrial (GCC2am), EC 1.4.4.2
   Glycine + H+ + Lipoamide <-> S-aminomethyldihydrolipoamide + CO2  (mitochondrion)
   Genes: (Amt) and (Dld) and (Gldc) and (Gcsh)

9. Glycine cleavage system  lipoamide  irreversible  mitochondrial (GCC2bim), EC 2.1.2.10
   S-aminomethyldihydrolipoamide + 5;6;7;8-Tetrahydrofolate -> Dihydrolipoamide + 5;10-Methylenetetrahydrofolate + Ammonium  (mitochondrion)
   Genes: (Amt) and (Dld) and (Gldc) and (Gcsh)

10. Glycine cleavage complex  lipoamide   mitochondrial (GCC2cm), EC 1.8.1, 1.8.1.4
   Dihydrolipoamide + Nicotinamide adenine dinucleotide <-> H+ + Lipoamide + Nicotinamide adenine dinucleotide - reduced  (mitochondrion)
   Genes: (Amt) and (Dld) and (Gldc) and (Gcsh)

11. Glycine cleavage complex  lipoylprotein   mitochondrial (GCCam), EC 1.4.4.2
   Glycine + H+ + Lipoylprotein <-> S-Aminomethyldihydrolipoylprotein + CO2  (mitochondrion)
   Genes: (Amt) and (Dld) and (Gldc) and (Gcsh)

12. Glycine cleavage complex  lipoylprotein  irreversible  mitochondrial (GCCbim), EC 2.1.2.10
   S-Aminomethyldihydrolipoylprotein + 5;6;7;8-Tetrahydrofolate -> Dihydrolipolprotein + 5;10-Methylenetetrahydrofolate + Ammonium  (mitochondrion)
   Genes: (Amt) and (Dld) and (Gldc) and (Gcsh)

13. Glycine cleavage complex  lipoylprotein   mitochondrial (GCCcm), EC 1.8.1.4
   Dihydrolipolprotein + Nicotinamide adenine dinucleotide <-> H+ + Lipoylprotein + Nicotinamide adenine dinucleotide - reduced  (mitochondrion)
   Genes: (Amt) and (Dld) and (Gldc) and (Gcsh)

14. Glycine C-acetyltransferase (GLYATm), EC 2.3.1.29, 2.3.1.37
   Acetyl-CoA + Glycine <-> L-2-Amino-3-oxobutanoate + Coenzyme A  (mitochondrion)
   Genes: Gcat

15. Glycine oxidase, perixosomal (GLYOp), EC 1.4.3.19, 1.4.3.3
   Glycine + H2O + O2 -> Glyoxylate + Hydrogen peroxide + Ammonium  (peroxisome)

16. Phosphoglycerate dehydrogenase (PGCD), EC 1.1.1.95
   3-Phospho-D-glycerate + Nicotinamide adenine dinucleotide -> 3-Phosphohydroxypyruvate + H+ + Nicotinamide adenine dinucleotide - reduced  (cytoplasm)
   Genes: Phgdh

17. Phosphoserine transaminase (PSERT), EC 2.6.1.52
   3-Phosphohydroxypyruvate + L-Glutamate -> 2-Oxoglutarate + O-Phospho-L-serine  (cytoplasm)
   Genes: (Psat1) or (Psat1)

18. Phosphoserine phosphatase (L-serine) (PSP_L), EC 3.1.3.3
   H2O + O-Phospho-L-serine -> Phosphate + L-Serine  (cytoplasm)
   Genes: (S0001) or (Psph)

19. Glycine hydroxymethyltransferase, reversible (GHMT2r), EC 2.1.2.1
   L-Serine + 5;6;7;8-Tetrahydrofolate <-> Glycine + H2O + 5;10-Methylenetetrahydrofolate  (cytoplasm)
   Genes: (Shmt1) or (Shmt1)

20. Glycine N-methyltransferase (GNMT), EC 2.1.1.156, 2.1.1.162, 2.1.1.20
   S-Adenosyl-L-methionine + Glycine -> S-Adenosyl-L-homocysteine + H+ + Sarcosine  (cytoplasm)
   Genes: Gnmt

21. Serine-pyruvate aminotransferase (irreversible), peroxisomal (SPTix), EC 2.6.1.51
   Pyruvate + L-Serine -> L-Alanine + Hydroxypyruvate  (peroxisome)
   Genes: Agxt